SRR9206208.asm1 (Gibbons-Lab/2021_microbiome_course_data): Aromatic Compounds Degradation, B Ketoadipate pathway
Organism: an organism or community that the file does not name
5 reactions.
The model file names no subsystems; reactions are grouped by the subsystem or pathway that their identifiers have in BiGG, VMH, KEGG or MetaCyc, so a group may be only a fragment of its pathway.

- 3-Dehydroshikimate => 3,4-Dihydroxybenzoate + H2O in the cytosol. Dehydroshikimate dehydratase (EC 4.2.1.118), no gene assigned. Rhea 24848, 24849; KEGG R01627; MetaNetX MNXR97453.
- 3,4-Dihydroxybenzoate + O2 => Cis,cis-Butadiene-1,2,4-tricarboxylate + 2 H+ in the cytosol. Protocatechuate 3 4 dioxygenase (EC 1.13.11.3), no gene assigned. Rhea 10084, 10085; KEGG R01631; MetaNetX MNXR102399.
- Cis,cis-Butadiene-1,2,4-tricarboxylate + H+ => 4-Carboxymuconolactone in the cytosol. 3 carboxy cis cis muconate cycloisomerase (EC 5.5.1.2), no gene assigned. Rhea 23656, 23657; KEGG R03307; MetaNetX MNXR101765.
- 5-Oxo-4,5-dihydrofuran-2-acetate + H2O => 3-Oxoadipate + H+ in the cytosol. 3-oxoadipate enol-lactone hydrolase (EC 3.1.1.24), no gene assigned. Rhea 10184, 10185; KEGG R02991; MetaNetX MNXR102247.
- 3-Oxoadipate + Succinyl-CoA => 3-Oxoadipyl-CoA + Succinate in the cytosol. 3-oxoadipate CoA-transferase (EC 2.8.3.6), no gene assigned. Rhea 12048, 12049; KEGG R02990; MetaNetX MNXR94940.